Benzoate degradation in Acinetobacter pittii TG6411
Subsystem of Acinetobacter_pittii_TG6411_SEED_model (opencobra/COBRA.papers), a genome-scale metabolic model of Acinetobacter pittii TG6411. It holds 12 reactions and 29 genes.
The model file names no subsystems; reactions are grouped by the subsystem or pathway that their identifiers have in BiGG, VMH, KEGG or MetaCyc, so a group may be only a fragment of its pathway.

- NADP + (S)-3-Hydroxybutyryl-CoA ⇌ NADPH + H+ + Acetoacetyl-CoA in the cytosol_0. (S)-3-Hydroxybutanoyl-CoA:NADP+ oxidoreductase (EC 1.1.1.157), encoded by B801_RS0106485 or B801_RS0106485.
- CO2 + 2-Hydroxymuconic semialdehyde ⇌ H+ + 3-Carboxy-2-hydroxymuconate semialdehyde in the cytosol_0. rxn01994, encoded by WP_017398560.1.
- H2O + H+ + 4-Oxalocrotonate ⇌ CO2 + 4-Hydroxy-2-oxovalerate in the cytosol_0. rxn02948 (EC 4.1.1.-), encoded by WP_017398560.1.
- NADH + O2 + H+ + Benzoate → NAD + cis-1,2-dihydroxybenzoate in the cytosol_0. benzoate 1,2-dioxygenase (EC 1.14.12.10), encoded by (B801_RS0109045 or B801_RS0117195) or (B801_RS0110405 or B801_RS0109040 or B801_RS0117190).
- NAD + cis-1,2-dihydroxybenzoate → NADH + CO2 + Catechol in the cytosol_0. 1R 6S 1 6 dihydroxycyclohexa 2 4 diene 1 carboxylate NAD plus oxidoreductase decarboxylating (EC 1.3.1.25), encoded by B801_RS0109055 or (B801_RS0117165 or WP_017400330.1).
- O2 + Catechol → 2 H+ + cis,cis-Muconate in the cytosol_0. Catechol:oxygen 1,2-oxidoreductase(decyclizing) (EC 1.13.11.1), encoded by (WP_002113693.1 or B801_RS0100020) or (WP_002113693.1 or B801_RS0100020).
- O2 + Protocatechuate → 2 H+ + 3-Carboxy-cis,cis-muconate in the cytosol_0. Protocatechuate:oxygen 3,4-oxidoreductase (decyclizing) (EC 1.13.11.3), encoded by B801_RS0110295 or B801_RS0110290.
- 4-Carboxymuconolactone ⇌ H+ + 3-Carboxy-cis,cis-muconate in the cytosol_0. 2-Carboxy-2,5-dihydro-5-oxofuran-2-acetate lyase (decyclizing) (EC 5.5.1.2), encoded by B801_RS0110270 or WP_017399581.1.
- H2O + 2-Oxocyclohexane-1-carbonyl-CoA ⇌ 2 H+ + Pimeloyl-CoA in the cytosol_0. rxn03871 (EC 3.1.2.-), encoded by WP_017400075.1 or B801_RS0104075 or B801_RS0114460 or WP_000402510.1.
- H+ + 4-Carboxymuconolactone → CO2 + 3-oxoadipate-enol-lactone in the cytosol_0. 4-Carboxymuconolactone carboxy-lyase (EC 4.1.1.44), encoded by (B801_RS0106880 or WP_000043120.1 or B801_RS0101710 or B801_RS0110285 or WP_002121127.1 or WP_017399199.1) or WP_017398621.1.
- H2O + 3-oxoadipate-enol-lactone → H+ + 3-Oxoadipate in the cytosol_0. 4-Carboxymethylbut-3-en-4-olide enol-lactonohydrolase (EC 3.1.1.24), encoded by B801_RS0110450 or B801_RS0110275.
- NADPH + O2 + H+ + Benzoate → NADP + cis-1,2-dihydroxybenzoate in the cytosol_0. rxn03898 (EC 1.14.12.10), encoded by (B801_RS0117195 or B801_RS0109045) or (B801_RS0117190 or B801_RS0109040 or B801_RS0110405).